Purine metabolism in an organism or community that the file does not name
Subsystem of model_acaldus2 (ruirnunes/MicrobialCommunity), a genome-scale metabolic model of an organism or community that the file does not name. It holds 53 reactions and 37 genes.

reaction | equation | compartment | EC | gene rule | PMID
Diphosphate + Adenylyl sulfate <=> ATP + Sulfate | Diphosphate + Adenylyl sulfate <=> ATP + Sulfate | cytoplasmic | 2.7.7.4 | Atc_2207 | -
ATP + 5-Phosphoribosylamine + Glycine => ADP + Orthophosphate + 5'-Phosphoribosylglycinamide | 5-Phosphoribosylamine + Glycine + ATP => ADP + 5'-Phosphoribosylglycinamide + Orthophosphate | cytoplasmic | 6.3.4.13 | Atc_0691 | -
10-Formyltetrahydrofolate + 5'-Phosphoribosylglycinamide <=> Tetrahydrofolate + 5'-Phosphoribosyl-N-formylglycinamide | 5'-Phosphoribosylglycinamide + 10-Formyltetrahydrofolate <=> Tetrahydrofolate + 5'-Phosphoribosyl-N-formylglycinamide | cytoplasmic | 2.1.2.2 | Atc_0692 or Atc_1005 | -
ATP + 5'-Phosphoribosyl-N-formylglycinamide + L-Glutamine + H2O => ADP + Orthophosphate + 2-(Formamido)-N1-(5'-phosphoribosyl)acetamidine + L-Glutamate | L-Glutamine + 5'-Phosphoribosyl-N-formylglycinamide + ATP + H2O => ADP + Orthophosphate + L-Glutamate + 2-(Formamido)-N1-(5'-phosphoribosyl)acetamidine | cytoplasmic | 6.3.5.3 | Atc_2198 | -
ATP + 2-(Formamido)-N1-(5'-phosphoribosyl)acetamidine => ADP + Orthophosphate + Aminoimidazole ribotide | ATP + 2-(Formamido)-N1-(5'-phosphoribosyl)acetamidine => ADP + Orthophosphate + Aminoimidazole ribotide | cytoplasmic | 6.3.3.1 | Atc_1006 | -
ATP + Aminoimidazole ribotide + HCO3- => ADP + Orthophosphate + 5-Carboxyamino-1-(5-phospho-D-ribosyl)imidazole | ATP + Aminoimidazole ribotide + HCO3- + H+ => ADP + Orthophosphate + 5-Carboxyamino-1-(5-phospho-D-ribosyl)imidazole | cytoplasmic | 6.3.4.18 | Atc_2594 | -
5-Carboxyamino-1-(5-phospho-D-ribosyl)imidazole <=> 1-(5-Phospho-D-ribosyl)-5-amino-4-imidazolecarboxylate | 5-Carboxyamino-1-(5-phospho-D-ribosyl)imidazole <=> 1-(5-Phospho-D-ribosyl)-5-amino-4-imidazolecarboxylate | cytoplasmic | 5.4.99.18 | Atc_2595 | -
ATP + 1-(5-Phospho-D-ribosyl)-5-amino-4-imidazolecarboxylate + L-Aspartate => ADP + Orthophosphate + 1-(5'-Phosphoribosyl)-5-amino-4-(N-succinocarboxamide)-imidazole | L-Aspartate + ATP + 1-(5-Phospho-D-ribosyl)-5-amino-4-imidazolecarboxylate => ADP + 1-(5'-Phosphoribosyl)-5-amino-4-(N-succinocarboxamide)-imidazole + Orthophosphate | cytoplasmic | 2.5.1.48 | Atc_2166 or Atc_m067 | -
1-(5'-Phosphoribosyl)-5-amino-4-(N-succinocarboxamide)-imidazole <=> Fumarate + 1-(5'-Phosphoribosyl)-5-amino-4-imidazolecarboxamide | 1-(5'-Phosphoribosyl)-5-amino-4-(N-succinocarboxamide)-imidazole <=> Fumarate + 1-(5'-Phosphoribosyl)-5-amino-4-imidazolecarboxamide | cytoplasmic | 4.3.2.2 | Atc_2200 | -
10-Formyltetrahydrofolate + 1-(5'-Phosphoribosyl)-5-amino-4-imidazolecarboxamide <=> Tetrahydrofolate + 1-(5'-Phosphoribosyl)-5-formamido-4-imidazolecarboxamide | 10-Formyltetrahydrofolate + 1-(5'-Phosphoribosyl)-5-amino-4-imidazolecarboxamide <=> Tetrahydrofolate + 1-(5'-Phosphoribosyl)-5-formamido-4-imidazolecarboxamide | cytoplasmic | 2.1.2.3 | Atc_0692 | -
1-(5'-Phosphoribosyl)-5-formamido-4-imidazolecarboxamide <=> IMP + H2O | 1-(5'-Phosphoribosyl)-5-formamido-4-imidazolecarboxamide <=> IMP + H2O | cytoplasmic | 3.5.4.10 | Atc_0692 | -
IMP + H2O => Inosine + Orthophosphate | IMP + H2O => Inosine + Orthophosphate | cytoplasmic | 3.1.3.99, 3.1.3.5 | Atc_0305 | -
Inosine + Orthophosphate <=> Hypoxanthine + alpha-D-Ribose 1-phosphate | Inosine + Orthophosphate <=> Hypoxanthine + alpha-D-Ribose 1-phosphate | cytoplasmic | 2.4.2.1, 2.4.2.15 | Atc_2432 or Atc_2490 | -
Deoxyinosine + Orthophosphate <=> Hypoxanthine + 2-Deoxy-D-ribose 1-phosphate | Orthophosphate + Deoxyinosine <=> Hypoxanthine + 2-Deoxy-D-ribose 1-phosphate | cytoplasmic | 2.4.2.1, 2.4.2.4 | Atc_2432 or Atc_2490 | -
Deoxyadenosine + Orthophosphate <=> Adenine + 2-Deoxy-D-ribose 1-phosphate | Deoxyadenosine + Orthophosphate <=> 2-Deoxy-D-ribose 1-phosphate + Adenine | cytoplasmic | 2.4.2.1 | Atc_2490 or Atc_2432 | -
Adenosine + Orthophosphate <=> Adenine + alpha-D-Ribose 1-phosphate | Adenosine + Orthophosphate <=> alpha-D-Ribose 1-phosphate + Adenine | cytoplasmic | 2.4.2.1 | Atc_2490 or Atc_2432 | -
Adenine + H2O => Hypoxanthine + Ammonia | Adenine + H2O => Hypoxanthine + Ammonia | cytoplasmic | 3.5.4.2 | Atc_m006 | -
Hypoxanthine + NAD+ + H2O => Xanthine + NADH + H+ | Hypoxanthine + NAD+ + H2O => Xanthine + NADH + H+ | cytoplasmic | 1.17.1.4 | Atc_m022 | -
Xanthosine + Orthophosphate <=> Xanthine + alpha-D-Ribose 1-phosphate | Xanthosine + Orthophosphate <=> Xanthine + alpha-D-Ribose 1-phosphate | cytoplasmic | 2.4.2.1 | Atc_2490 or Atc_2432 | -
Guanosine + Orthophosphate <=> Guanine + alpha-D-Ribose 1-phosphate | Guanosine + Orthophosphate <=> alpha-D-Ribose 1-phosphate + Guanine | cytoplasmic | 2.4.2.1, 2.4.2.15 | Atc_2432 or Atc_2490 | -
Guanine + H2O => Xanthine + Ammonia | Guanine + H2O => Ammonia + Xanthine | cytoplasmic | 3.5.4.3 | Atc_m005 | -
alpha-D-Ribose 1-phosphate <=> D-Ribose 5-phosphate | alpha-D-Ribose 1-phosphate <=> D-Ribose 5-phosphate | cytoplasmic | 5.4.2.7, 5.4.2.2 | Atc_0564 | -
ATP + D-Ribose 5-phosphate <=> AMP + 5-Phospho-alpha-D-ribose 1-diphosphate | D-Ribose 5-phosphate + ATP <=> AMP + 5-Phospho-alpha-D-ribose 1-diphosphate | cytoplasmic | 2.7.6.1 | Atc_0459 | -
5-Phosphoribosylamine + Diphosphate + L-Glutamate <=> L-Glutamine + 5-Phospho-alpha-D-ribose 1-diphosphate + H2O | 5-Phosphoribosylamine + Diphosphate + L-Glutamate <=> L-Glutamine + 5-Phospho-alpha-D-ribose 1-diphosphate + H2O | cytoplasmic | 2.4.2.14 | Atc_2167 | -
ATP + Xanthosine 5'-phosphate + L-Glutamine + H2O => AMP + Diphosphate + GMP + L-Glutamate | L-Glutamine + ATP + H2O + Xanthosine 5'-phosphate => Diphosphate + AMP + L-Glutamate + GMP | cytoplasmic | 6.3.5.2 | Atc_1515 | -
ATP + GMP <=> ADP + GDP | ATP + GMP <=> ADP + GDP | cytoplasmic | 2.7.4.8 | Atc_1969 | -
GMP + H2O => Guanosine + Orthophosphate | H2O + GMP => Guanosine + Orthophosphate | cytoplasmic | 3.1.3.5 | Atc_0305 | -
GTP + IMP + L-Aspartate => GDP + Orthophosphate + N6-(1,2-Dicarboxyethyl)-AMP | L-Aspartate + GTP + IMP => Orthophosphate + GDP + N6-(1,2-Dicarboxyethyl)-AMP | cytoplasmic | 6.3.4.4 | Atc_1785 | -
N6-(1,2-Dicarboxyethyl)-AMP <=> Fumarate + AMP | N6-(1,2-Dicarboxyethyl)-AMP <=> Fumarate + AMP | cytoplasmic | 4.3.2.2 | Atc_2200 | -
IMP + NAD+ + H2O <=> Xanthosine 5'-phosphate + NADH + H+ | IMP + NAD+ + H2O <=> NADH + Xanthosine 5'-phosphate + H+ | cytoplasmic | 1.1.1.205 | Atc_1514 | -
Xanthosine 5'-phosphate + H2O => Xanthosine + Orthophosphate | H2O + Xanthosine 5'-phosphate => Xanthosine + Orthophosphate | cytoplasmic | 3.1.3.5 | Atc_0305 | -
ATP + Xanthosine 5'-phosphate + Ammonia => AMP + Diphosphate + GMP | Ammonia + ATP + Xanthosine 5'-phosphate => Diphosphate + AMP + GMP | cytoplasmic | 6.3.5.2 | Atc_1515 | -
dGMP + H2O => Deoxyguanosine + Orthophosphate | dGMP + H2O => Orthophosphate + Deoxyguanosine | cytoplasmic | 3.1.3.89, 3.1.3.5 | Atc_0305 | -
Deoxyguanosine + Orthophosphate => Guanine + 2-Deoxy-D-ribose 1-phosphate | Orthophosphate + Deoxyguanosine => 2-Deoxy-D-ribose 1-phosphate + Guanine | cytoplasmic | 2.4.2.1, 2.4.2.4 | Atc_2432 or Atc_2490 | -
AMP + H2O => Adenosine + Orthophosphate | AMP + H2O => Adenosine + Orthophosphate | cytoplasmic | 3.1.3.5 | Atc_0305 | -
Adenosine + H2O => Inosine + Ammonia | Adenosine + H2O => Inosine + Ammonia | cytoplasmic | 3.5.4.4 | Atc_2432 | -
ATP + Adenosine => ADP + AMP | Adenosine + ATP => ADP + AMP | cytoplasmic | 2.7.1.74, 2.7.1.20 | Atc_0330 | -
GDP + Thioredoxin => dGDP + Thioredoxin disulfide + H2O | GDP + Thioredoxin => dGDP + Thioredoxin disulfide + H2O | cytoplasmic | 1.17.4.1 | Atc_2120 or Atc_2530 or Atc_2529 or Atc_m242 | -
dGDP + Phosphoenolpyruvate => dGTP + Pyruvate | Phosphoenolpyruvate + dGDP => dGTP + Pyruvate | cytoplasmic | 2.7.1.40 | Atc_1530 or Atc_0074 or Atc_2563 | -
ATP + dGMP <=> ADP + dGDP | dGMP + ATP <=> ADP + dGDP | cytoplasmic | 2.7.4.8, 2.7.4.12 | Atc_1969 | -
ATP + dGDP => ADP + dGTP | dGDP + ATP => dGTP + ADP | cytoplasmic | 2.7.4.6 | Atc_1365 | -
ATP + H2O => AMP + Diphosphate | ATP + H2O => Diphosphate + AMP | cytoplasmic | 3.6.1.9, 3.6.1.8 | Atc_2819 | -
ADP + Phosphoenolpyruvate => ATP + Pyruvate | ADP + Phosphoenolpyruvate => ATP + Pyruvate | cytoplasmic | 2.7.1.40 | Atc_0074 or Atc_1530 | -
Thioredoxin + ADP => dADP + Thioredoxin disulfide + H2O | ADP + Thioredoxin => dADP + Thioredoxin disulfide + H2O | cytoplasmic | 1.17.4.1 | Atc_2120 or Atc_2529 or Atc_m242 or Atc_2530 | -
dADP + Phosphoenolpyruvate => dATP + Pyruvate | dADP + Phosphoenolpyruvate => dATP + Pyruvate | cytoplasmic | 2.7.1.40 | Atc_1530 or Atc_0074 or Atc_2563 | -
ATP + dADP => ADP + dATP | dADP + ATP => ADP + dATP | cytoplasmic | 2.7.4.6 | Atc_1365 | -
ADP-ribose + H2O => AMP + D-Ribose 5-phosphate | ADP-ribose + H2O => D-Ribose 5-phosphate + AMP | cytoplasmic | 3.6.1.53, 3.6.1.21, 3.6.1.13 | Atc_0945 | -
ATP + GDP => ADP + GTP | ATP + GDP => ADP + GTP | cytoplasmic | 2.7.4.6 | Atc_1365 | -
ATP + AMP <=> 2 ADP | AMP + ATP <=> 2 ADP | cytoplasmic | 2.7.4.3 | Atc_0625 | -
ATP + IDP <=> ADP + ITP | ATP + IDP <=> ITP + ADP | cytoplasmic | 2.7.4.6 | Atc_1365 | -
ITP + H2O => IMP + Diphosphate | ITP + H2O => Diphosphate + IMP | cytoplasmic | 3.6.1.8, 3.6.1.66 | Atc_2267 | -
Deoxyadenosine + H2O => Deoxyinosine + Ammonia | Deoxyadenosine + H2O => Ammonia + Deoxyinosine | cytoplasmic | 3.5.4.4 | Atc_2432 | -
GDP + Phosphoenolpyruvate => Pyruvate + GTP | Phosphoenolpyruvate + GDP => GTP + Pyruvate | cytoplasmic | 2.7.1.40 | Atc_0074 or Atc_2563 or Atc_1530 | -